One subsystem of 657317.3 (emmamglass/PATHGENN), a genome-scale metabolic model of Agathobacter rectalis M104/1: 21 reactions and 22 genes.
The model file names no subsystems; reactions are grouped by the subsystem or pathway that their identifiers have in BiGG, VMH, KEGG or MetaCyc, so a group may be only a fragment of its pathway.
Gene identifiers with a prefix, such as era:ERE_06410, appear to be sequence matches in KEGG and can belong to other species.

1. Rxn0-5234.M.Chlamyexp.L-Allo-Threonine, EC 4.1.2.48, 4.1.2.49, 4.1.2.5
   L-Allothreonine ⇌ Glycine + Acetaldehyde  (cytosol)
   Genes: era:ERE_06410

2. 5,10-Methylenetetrahydrofolate:glycine hydroxymethyltransferase, EC 2.1.2.1
   L-Serine + Tetrahydrofolate ⇌ Glycine + H2O + 5-10-Methylenetetrahydrofolate  (cytosol)
   Genes: ert:EUR_09170 or ert:EUR_21270

3. Threonine Aldolase, EC 4.1.2.5
   L-Threonine ⇌ Glycine + Acetaldehyde  (cytosol)
   Genes: era:ERE_06410

4. R09800, EC 3.5.4.44
   Ectoine + H2O ⇌ (2S)-2-acetamido-4-aminobutanoate  (cytosol)
   Genes: hli:HLI_13335 or pye:A6J80_21895

5. Aspartate Kinase, EC 2.7.2.4
   ATP + L-Aspartate ⇌ ADP + 4-Phospho-L-aspartate  (cytosol)
   Genes: era:ERE_09300

6. Aspartate-Semialdehyde Dehydrogenase, EC 1.2.1.11
   4-Phospho-L-aspartate + NADPH + H+ ⇌ L-Aspartate4-semialdehyde + NADP + Phosphate  (cytosol)
   Genes: era:ERE_31570 or kci:CKCE_0405

7. Homoserine Dehydrogenase, EC 1.1.1.3
   NAD + L-Homoserine ⇌ NADH + H+ + L-Aspartate4-semialdehyde  (cytosol)
   Genes: ere:EUBREC_0724

8. Homoserine Dehydrogenase, EC 1.1.1.3
   NADP + L-Homoserine ⇌ NADPH + H+ + L-Aspartate4-semialdehyde  (cytosol)
   Genes: ere:EUBREC_0724

9. L-2,4-diaminobutyrate:2-oxoglutarate 4-aminotransferase, EC 2.6.1.-, 2.6.1.76
   L-Glutamate + L-Aspartate4-semialdehyde ⇌ L-2,4-Diaminobutyrate + 2-Oxoglutarate  (cytosol)
   Genes: mmob:F6R98_00885

10. 3Php Transaminase, EC 2.6.1.52
   phosphoserine + 2-Oxoglutarate ⇌ 3-Phosphonooxypyruvate + L-Glutamate  (cytosol)
   Genes: ere:EUBREC_1875

11. Phosphoglycerate Dehydrogenase, EC 1.1.1.95
   NAD + 3-Phosphoglycerate ⇌ NADH + H+ + 3-Phosphonooxypyruvate  (cytosol)
   Genes: era:ERE_18860 or ere:EUBREC_1874

12. L-O-Phosphoserine phosphohydrolase, EC 3.1.3.3
   H2O + phosphoserine → Phosphate + L-Serine  (cytosol)
   Genes: ere:EUBREC_2971

13. Cdp-Diacylglycerol:L-Serine 3-Phosphatidyltransferase, EC 2.7.8.8
   L-Serine + CDP-diacylglycerol ⇌ CMP + H+ + ps_BS  (cytosol)
   Genes: era:ERE_08370

14. L-Serine Ammonia-Lyase, EC 4.2.1.13, 4.3.1.17, 4.3.1.19
   L-Serine → NH3 + Pyruvate  (cytosol)
   Genes: era:ERE_15820

15. Tryptophan Synthase, EC 4.2.1.20
   L-Serine + Indoleglycerol phosphate ⇌ H2O + L-Tryptophan + Glyceraldehyde3-phosphate  (cytosol)
   Genes: era:ERE_11680 or ert:EUR_08040

16. ATP:L-homoserine O-phosphotransferase, EC 2.7.1.39
   ATP + L-Homoserine → ADP + H+ + O-Phospho-L-homoserine  (cytosol)
   Genes: ere:EUBREC_2971

17. O-Phospho-L-homoserine phospho-lyase (adding water), EC 4.2.3.1, 4.2.99.2
   O-Phospho-L-homoserine + H2O → Phosphate + L-Threonine  (cytosol)
   Genes: era:ERE_32080

18. L-serine dehydratase, EC 4.3.1.19
   L-Threonine → NH3 + 2-Oxobutyrate  (cytosol)
   Genes: era:ERE_15820

19. Creatine amidinohydrolase, EC 3.5.3.3
   Creatine + H2O → Urea + Sarcosine  (cytosol)
   Genes: cfn:CFAL_02435

20. SARCOX-RXN, EC 1.5.3.1
   O2 + Sarcosine + H2O → H2O2 + Formaldehyde + Glycine  (cytosol)
   Genes: ctc:CTC_02435

21. D-Glycerate Dehydrogenase, EC 1.1.1.26, 1.1.1.29, 1.1.1.81
   NAD + Glycerate ⇌ Hydroxypyruvate + NADH + H+  (cytosol)
   Genes: era:ERE_25970

Genes: era:ERE_31570, kci:CKCE_0405, ert:EUR_09170, ert:EUR_21270, ctc:CTC_02435, ere:EUBREC_1875, era:ERE_06410, hli:HLI_13335, pye:A6J80_21895, era:ERE_08370, era:ERE_32080, era:ERE_15820, era:ERE_11680, ert:EUR_08040, era:ERE_09300, era:ERE_18860, ere:EUBREC_1874, ere:EUBREC_0724, mmob:F6R98_00885, ere:EUBREC_2971, cfn:CFAL_02435, era:ERE_25970

Subsystem: Glycine, serine and threonine metabolism